One subsystem of 1261069.4 (emmamglass/bacterialvaginosis_interactions), a genome-scale metabolic model of Gardnerella vaginalis JCP8481A: 3 reactions and 3 genes.
The model file names no subsystems; reactions are grouped by the subsystem or pathway that their identifiers have in BiGG, VMH, KEGG or MetaCyc, so a group may be only a fragment of its pathway.
The model names genes by KEGG entries, such as gva:HMPREF0424_0114. These are probably homologs, not this organism's own genes.

reaction | equation | compartment | EC | gene rule | PMID
Fructose-Bisphosphate Aldolase, Putative | Glycerone-phosphate + Glyceraldehyde3-phosphate <=> D-fructose-1,6-bisphosphate | cytosol | 4.1.2.13 | gva:HMPREF0424_0114 | -
5,10-methylenetetrahydromethanopterin:glycine hydroxymethyltransferase | H4MPT + L-Serine <=> 5,10-Methylenetetrahydromethanopterin + H2O + Glycine | cytosol | 2.1.2.-, 2.1.2.1 | emt:CPZ25_004365 | -
carbon-monoxide,water:ferredoxin oxidoreductase | CO2 + 3 H+ + Reducedferredoxin <=> CO + H2O + Oxidizedferredoxin | cytosol | 1.2.7.4 | cthm:CFE_0172 | -

Subsystem: Methane metabolism